Nucleotide salvage pathway in Escherichia coli 7 1982
Subsystem of AGORA2 Escherichia coli 7 1982, a genome-scale metabolic model of Escherichia coli 7 1982, version 2.01. It holds 4 reactions and 6 genes.

- Adenine + 5-Phospho-alpha-D-ribose 1-diphosphate -> AMP + Diphosphate in the cytosol. Adenine Phosphoribosyltransferase (EC 2.4.2.7, 2.4.2.8), encoded by WP_001301904.1 or BC83_RS19920.
- Guanine + 5-Phospho-alpha-D-ribose 1-diphosphate -> GMP + Diphosphate in the cytosol. Guanine Phosphoribosyltransferase (EC 2.4.2.22, 2.4.2.7, 2.4.2.8), encoded by BC83_RS21730 or BC83_RS21055.
- Hypoxanthine + 5-Phospho-alpha-D-ribose 1-diphosphate -> IMP + Diphosphate in the cytosol. Hypoxanthine Phosphoribosyltransferase (Hypoxanthine) (EC 2.4.2.8), encoded by BC83_RS21730.
- 5-Phospho-alpha-D-ribose 1-diphosphate + uracil -> Diphosphate + UMP in the cytosol. uracil phosphoribosyltransferase (EC 2.4.2.9), encoded by (WP_001295473.1 or BC83_RS08320) and unknown gene.

Genes: WP_001301904.1, BC83_RS19920, BC83_RS21730, BC83_RS21055, WP_001295473.1, BC83_RS08320